AGORA 1.03 Lactobacillus rhamnosus GG, ATCC 53103: Fatty acid oxidation
Organism: Lactobacillus rhamnosus GG, ATCC 53103
9 reactions and 5 genes.

- Acetyl-CoA + Butanoyl-CoA ⇌ 3-Oxohexanoyl-CoA + CoA in the cytosol. acetyl-CoA C-acyltransferase (butanoyl-CoA) (r) (EC 2.3.1.16, 2.3.1.9), encoded by 568703.33.peg.1847 or 568703.33.peg.1847.
- Acetyl-CoA + Hexanoyl-CoA (n-C6:0CoA) ⇌ 3-Oxooctanoyl-CoA + CoA in the cytosol. acetyl-CoA C-acyltransferase (hexanoyl-CoA) (r) (EC 2.3.1.9), encoded by 568703.33.peg.1847.
- Acetyl-CoA + Octanoyl-CoA (n-C8:0CoA) ⇌ 3-Oxodecanoyl-CoA + CoA in the cytosol. acetyl-CoA C-acyltransferase (octanoyl-CoA) (r) (EC 2.3.1.16, 2.3.1.9), encoded by 568703.33.peg.1847.
- Acetyl-CoA + Decanoyl-CoA (n-C10:0CoA) ⇌ 3-Oxododecanoyl-CoA + CoA in the cytosol. acetyl-CoA C-acyltransferase (decanoyl-CoA) (r) (EC 2.3.1.9), encoded by 568703.33.peg.1847.
- Acetyl-CoA + Dodecanoyl-CoA (n-C12:0CoA) ⇌ 3-Oxotetradecanoyl-CoA + CoA in the cytosol. acetyl-CoA C-acyltransferase (dodecanoyl-CoA) (r) (EC 2.3.1.16, 2.3.1.9), encoded by 568703.33.peg.1847.
- Acetyl-CoA + Tetradecanoyl-CoA (n-C14:0CoA) ⇌ 3-oxopalmitoyl-CoA(4-) + CoA in the cytosol. acetyl-CoA C-acyltransferase (tetradecanoyl-CoA) (r) (EC 2.3.1.155, 2.3.1.16, 2.3.1.9), encoded by 568703.33.peg.1847.
- Acetyl-CoA + ATP + Bicarbonate → ADP + H+ + Malonyl-CoA + phosphate in the cytosol. Acetyl Coenzyme A Carboxylase (EC 6.4.1.2), encoded by 568703.33.peg.1929.
- acyl carrier protein + Malonyl-CoA ⇌ CoA + Malonyl-[acyl-carrier protein] in the cytosol. Malonyl Coenzyme A-Acp Transacylase (EC 2.3.1.-, 2.3.1.0, 2.3.1.39), encoded by 568703.33.peg.2129.
- acyl carrier protein + Acetyl-CoA ⇌ Acetyl-ACP + CoA in the cytosol. Acetyl Coenzyme A Acp Transacylase (EC 2.3.1.-, 2.3.1.179, 2.3.1.180), encoded by 568703.33.peg.2132 and 568703.33.peg.2127.

Genes: 568703.33.peg.1847, 568703.33.peg.1929, 568703.33.peg.2132, 568703.33.peg.2127, 568703.33.peg.2129